seed.pwy9 in an organism or community that the file does not name
Subsystem of Methanothermobacter_A_sp_ (MetabioinfomicsLab/Sanguineti_2025_code), a genome-scale metabolic model of an organism or community that the file does not name. It holds 3 reactions and 2 genes.

reaction | equation | compartment | EC | gene rule | PMID
rxn00806_c0: L-Leucine:2-oxoglutarate aminotransferase | 2-Oxoglutarate + L-Leucine ⇌ L-Glutamate + 4MOP | cytosol | 2.6.1.42 | mca_mca_bin_63425_contig_29485_2178_1285 or mca_mca_bin_63425_contig_86160_1306_2970 | -
rxn00903_c0: L-Valine:2-oxoglutarate aminotransferase | 2-Oxoglutarate + L-Valine ⇌ L-Glutamate + 3-Methyl-2-oxobutanoate | cytosol | 2.6.1.42 | mca_mca_bin_63425_contig_29485_2178_1285 or mca_mca_bin_63425_contig_86160_1306_2970 | -
rxn01575_c0: L-Isoleucine:2-oxoglutarate aminotransferase | 2-Oxoglutarate + L-Isoleucine ⇌ L-Glutamate + 3MOP | cytosol | 2.6.1.42 | mca_mca_bin_63425_contig_29485_2178_1285 or mca_mca_bin_63425_contig_86160_1306_2970 | -

Genes: mca_mca_bin_63425_contig_29485_2178_1285, mca_mca_bin_63425_contig_86160_1306_2970